# Streptomycin biosynthesis - Alteromonas sp. OM2203
KEGG pathway altz00521
Organism: Alteromonas sp. OM2203 (Prokaryotes > Bacteria > other Gammaproteobacteria > Alteromonas)
Genes are placed on KEGG's reference pathway by orthology. The organism may not use every step.
Only part of this genome's gene assignments is listed here.
Class: Metabolism > Biosynthesis of other secondary metabolites

Streptomycin is an aminocyclitol-aminoglycoside antibiotic produced by Streptomyces griseus. Streptomycin consists of aminocyclitol (streptidine), 6-deoxyhexose (streptose), and N-methyl-L-glucosamine moieties, which are formed by independent biosynthetic pathways. All of the moieties are derived from D-glucose. The streptidine moiety is synthesized via myo-inositol, which is then oxidized at C-1 and transaminated to give scyllo-inosamine. After phosphorylation, the compound is transamidinated by arginine. The same procedure is repeated at the C-3 position. The streptose moiety is made from D-glucose via a dTDP-glucose pathway. The exact biosynthetic route for the N-methyl-L-glucosamine moiety is unknown, though the biosynthetic gene cluster have been proposed.

dTDP-L-Rha biosynthesis, Glc-1P => dTDP-L-Rha (module M00793, complete in this genome):
1. D-Glucose 1-phosphate => dTDP-glucose. Reaction R02328.
2. dTDP-glucose => dTDP-4-oxo-6-deoxy-D-glucose. dTDP-glucose <=> dTDP-4-oxo-6-deoxy-D-glucose + H2O (R06513, EC 4.2.1.46). Catalysed by dTDP-glucose 4,6-dehydratase: rfbB (ACM0P2_17155).
3. dTDP-4-oxo-6-deoxy-D-glucose => dTDP-4-dehydro-beta-L-rhamnose. Reaction R06514.
4. dTDP-4-dehydro-beta-L-rhamnose => dTDP-L-rhamnose. dTDP-L-rhamnose + NADP+ <=> dTDP-4-dehydro-beta-L-rhamnose + NADPH + H+ (R02777, EC 1.1.1.133). Catalysed by dTDP-4-dehydrorhamnose reductase: rfbD (ACM0P2_17160).

Further reactions:
* D-Glucose 1-phosphate <=> D-Glucose 6-phosphate (R08639, EC 5.4.2.2). Catalysed by phosphoglucomutase: pgm (ACM0P2_07730).
* 1D-myo-Inositol 3-phosphate => myo-Inositol. 1D-myo-Inositol 3-phosphate + H2O <=> myo-Inositol + Orthophosphate (R01187, EC 3.1.3.25). Catalysed by myo-inositol-1(or 4)-monophosphatase: suhB (ACM0P2_13725).
* D-Glucose => D-Glucose 6-phosphate. ATP + D-Glucose <=> ADP + D-Glucose 6-phosphate (R00299, EC 2.7.1.2). Catalysed by glucokinase: ACM0P2_12085.

Modules complete in this genome:
* dTDP-L-Rha biosynthesis, Glc-1P => dTDP-L-Rha (M00793)
